Lactobacillus brevis KB290 (Tjmoutinho/Lactobacillus): Drug metabolism - cytochrome P450
Organism: Levilactobacillus brevis KB290
3 reactions and 4 genes.
The model file names no subsystems; reactions are grouped by the subsystem or pathway that their identifiers have in BiGG, VMH, KEGG or MetaCyc, so a group may be only a fragment of its pathway.

- NAD + 4-Hydroxy-5-phenyltetrahydro-1,3-oxazin-2-one <-> NADH + H+ + 5-Phenyl-1,3-oxazinane-2,4-dione in the cytosol. 4-hydroxy-5-phenyltetrahydro-1,3-oxazin-2-one:NAD+ oxidoreductase (EC 1.1.1.1), encoded by 1001583_._3_._peg_._1092 or 1001583_._3_._peg_._113 or 1001583_._3_._peg_._254 or 1001583_._3_._peg_._940.
- NADH + H+ + Aldophosphamide <-> NAD + Alcophosphamide in the cytosol. alcophosphamide:NAD+ oxidoreductase (EC 1.1.1.1), encoded by 1001583_._3_._peg_._1092 or 1001583_._3_._peg_._113 or 1001583_._3_._peg_._254 or 1001583_._3_._peg_._940.
- NAD + 2-Phenyl-1,3-propanediol monocarbamate <-> NADH + H+ + 3-Carbamoyl-2-phenylpropionaldehyde in the cytosol. 2-phenyl-1,3-propanediol monocarbamate:NAD+ oxidoreductase (EC 1.1.1.1), encoded by 1001583_._3_._peg_._1092 or 1001583_._3_._peg_._113 or 1001583_._3_._peg_._254 or 1001583_._3_._peg_._940.

Genes: 1001583_._3_._peg_._1092, 1001583_._3_._peg_._113, 1001583_._3_._peg_._254, 1001583_._3_._peg_._940